A KEGG organism pathway
Organism: Chlamydia trachomatis L1/440/LN (Prokaryotes > Bacteria > Chlamydiota > Chlamydia)
Genes are placed on KEGG's reference pathway by orthology. The organism may not use every step.

Reaction sequence 1:
Step 1: Phosphoenolpyruvate + D-Erythrose 4-phosphate => 2-Dehydro-3-deoxy-D-arabino-heptonate 7-phosphate. Phosphoenolpyruvate + D-Erythrose 4-phosphate + H2O <=> 2-Dehydro-3-deoxy-D-arabino-heptonate 7-phosphate + Orthophosphate (R01826, EC 2.5.1.54). Catalysed by 3-deoxy-7-phosphoheptulonate synthase: L1440_00398.
Step 2: 2-Dehydro-3-deoxy-D-arabino-heptonate 7-phosphate => 3-Dehydroquinate. 2-Dehydro-3-deoxy-D-arabino-heptonate 7-phosphate <=> 3-Dehydroquinate + Orthophosphate (R03083, EC 4.2.3.4). Catalysed by 3-dehydroquinate synthase: L1440_00385.
Step 3: 3-Dehydroquinate <=> 3-Dehydroshikimate. 3-Dehydroquinate <=> 3-Dehydroshikimate + H2O (R03084, EC 4.2.1.10). Catalysed by 3-dehydroquinate dehydratase / shikimate dehydrogenase: L1440_00386.
Step 4: 3-Dehydroshikimate <=> Shikimate. Shikimate + NADP+ <=> 3-Dehydroshikimate + NADPH + H+ (R02413, EC 1.1.1.25). Catalysed by 3-dehydroquinate dehydratase / shikimate dehydrogenase: L1440_00386.
Step 5: Shikimate => Shikimate 3-phosphate. ATP + Shikimate <=> ADP + Shikimate 3-phosphate (R02412, EC 2.7.1.71). Catalysed by shikimate kinase: L1440_00383.
Step 6: Shikimate 3-phosphate <=> 5-O-(1-Carboxyvinyl)-3-phosphoshikimate. Phosphoenolpyruvate + Shikimate 3-phosphate <=> Orthophosphate + 5-O-(1-Carboxyvinyl)-3-phosphoshikimate (R03460, EC 2.5.1.19). Catalysed by 3-phosphoshikimate 1-carboxyvinyltransferase: L1440_00382.
Step 7: 5-O-(1-Carboxyvinyl)-3-phosphoshikimate => Chorismate. 5-O-(1-Carboxyvinyl)-3-phosphoshikimate <=> Chorismate + Orthophosphate (R01714, EC 4.2.3.5). Catalysed by chorismate synthase: L1440_00384.

Further reactions:
* Indoleglycerol phosphate <=> L-Tryptophan. L-Serine + Indoleglycerol phosphate <=> L-Tryptophan + D-Glyceraldehyde 3-phosphate + H2O (R02722, EC 4.2.1.20). Catalysed by tryptophan synthase alpha chain: L1440_00173; tryptophan synthase beta chain: L1440_00172.
* Phenylpyruvate <=> L-Phenylalanine. L-Phenylalanine + 2-Oxoglutarate <=> Phenylpyruvate + L-Glutamate (R00694, EC 2.6.1.1). Catalysed by aspartate aminotransferase: L1440_00673.
* 3-(4-Hydroxyphenyl)pyruvate <=> L-Tyrosine. L-Tyrosine + 2-Oxoglutarate <=> 3-(4-Hydroxyphenyl)pyruvate + L-Glutamate (R00734, EC 2.6.1.1). Catalysed by aspartate aminotransferase: L1440_00673.
* Indoleglycerol phosphate <=> Indole. Indoleglycerol phosphate <=> Indole + D-Glyceraldehyde 3-phosphate (R02340, EC 4.2.1.20). Catalysed by tryptophan synthase alpha chain: L1440_00173; tryptophan synthase beta chain: L1440_00172.
* Indole => L-Tryptophan. L-Serine + Indole <=> L-Tryptophan + H2O (R00674, EC 4.2.1.20). Catalysed by tryptophan synthase alpha chain: L1440_00173; tryptophan synthase beta chain: L1440_00172.

Name of this pathway: Phenylalanine, tyrosine and tryptophan biosynthesis - Chlamydia trachomatis L1/440/LN
KEGG pathway ctll00400
Class: Metabolism > Amino acid metabolism

Modules complete in this genome:
* Shikimate pathway, phosphoenolpyruvate + erythrose-4P => chorismate (M00022)
